A KEGG organism pathway
Organism: Thermotoga sp. Cell2 (Prokaryotes > Bacteria > Thermotogota > Thermotoga)
Genes are placed on KEGG's reference pathway by orthology. The organism may not use every step.
Only part of this genome's gene assignments is listed here.

Genes:
- CELL2_07040: initiation factor 2B related protein [K03239]
- dnaK (CELL2_02875): molecular chaperone DnaK [K04043]
- groEL (CELL2_02240): chaperonin GroEL [K04077; EC 5.6.1.7]

The pathway described above: Integrated stress response (ISR) signaling pathway - Thermotoga sp. Cell2
KEGG pathway thz04156
Class: Cellular Processes > Cell growth and death
